One subsystem of SRR9220398.asm1 (Gibbons-Lab/2021_microbiome_course_data), a genome-scale metabolic model of an organism or community that the file does not name: 10 reactions and 5 genes.
The model file names no subsystems; reactions are grouped by the subsystem or pathway that their identifiers have in BiGG, VMH, KEGG or MetaCyc, so a group may be only a fragment of its pathway.

reaction | equation | compartment | EC | gene rule | PMID
Histidinol dehydrogenase, cytosol | H2O + L-Histidinol + 2 NAD+ => 3 H+ + L-Histidine + 2 NADH | cytosol | 1.1.1.23 | - | -
Histidase r | L-Histidine => Ammonium + Urocanate | cytosol | 4.3.1.3 | - | -
Urocanase | H2O + Urocanate => 4-Imidazolone-5-propanoate | cytosol | 4.2.1.49 | - | -
Imidazolonepropionase | 4-Imidazolone-5-propanoate + H2O => N-Formimidoyl-L-glutamate | cytosol | 3.5.2.7 | k141_1197_24 | -
1-(5-phosphoribosyl)-5-[(5-phosphoribosylamino)methylideneamino)imidazole-4-carboxamide isomerase | 1-(5-Phosphoribosyl)-5-[(5-phosphoribosylamino)methylideneamino]imidazole-4-carboxamide <=> 5-[(5-phospho-1-deoxyribulos-1-ylamino)methylideneamino]-1-(5-phosphoribosyl)imidazole-4-carboxamide | cytosol | 5.3.1.16 | k141_286_1 | -
Imidazole-glycerol-3-phosphate synthase | L-Glutamine + 5-[(5-phospho-1-deoxyribulos-1-ylamino)methylideneamino]-1-(5-phosphoribosyl)imidazole-4-carboxamide => 5-Amino-1-(5-Phospho-D-ribosyl)imidazole-4-carboxamide + D-erythro-1-(Imidazol-4-yl)glycerol 3-phosphate + L-Glutamate + H+ | cytosol | 2.4.2.-, 4.1.3.- | k141_286_2 | -
Imidazoleglycerol-phosphate dehydratase | D-erythro-1-(Imidazol-4-yl)glycerol 3-phosphate => H2O + 3-(Imidazol-4-yl)-2-oxopropyl phosphate | cytosol | 4.2.1.19 | - | -
Phosphoribosylpyrophosphate synthetase | ATP + Alpha-D-Ribose 5-phosphate <=> AMP + H+ + 5-Phospho-alpha-D-ribose 1-diphosphate | cytosol | 2.7.6.1 | k141_205_4 or k141_766_20 | -
ATP phosphoribosyltransferase | ATP + 5-Phospho-alpha-D-ribose 1-diphosphate => Diphosphate + 1-(5-Phosphoribosyl)-ATP | cytosol | 2.4.2.17 | - | -
Phosphoribosyl-ATP pyrophosphatase | H2O + 1-(5-Phosphoribosyl)-ATP => H+ + Diphosphate + 1-(5-Phosphoribosyl)-AMP | cytosol | 3.6.1.31 | - | -

Subsystem: Histidine metabolism